Pathway: Flagellar assembly - Listeria monocytogenes CLIP 80459 (serotype 4b)
KEGG pathway lmc02040
Organism: Listeria monocytogenes CLIP 80459 (serotype 4b) (Prokaryotes > Bacteria > Bacilli > Listeria)
Projected from a reference pathway through KEGG orthologs, so not all of it need apply to this organism.
Class: Cellular Processes > Cell motility

Genes
  Lm4b_00740: Putative flagellar hook-basal body complex protein FliE [K02408]
  Lm4b_00741: Putative flagellar basal-body M-ring protein FliF [K02409]
  Lm4b_00742: Putative flagellar motor switch protein FliG [K02410]
  Lm4b_00743: Hypothetical protein of unknown function [K02411]
  Lm4b_00744: Putative H+-transporting ATP synthase alpha chain FliI, flagellar-specific [K02412; EC 7.4.2.8]
  Lm4b_00727: Putative flagellar switch protein FliM [K02416]
  Lm4b_00721: Putative flagellar motor switch protein fliY C-terminal part [K02417]
  Lm4b_00726: Putative flagellar switch protein [K02417]
  Lm4b_00728: Putative flagellar motor switch protein FliY [K02417]
  Lm4b_00704: Putative flagellar biosynthesic protein FliP [K02419]
  Lm4b_00705: Putative flagellar biosynthesis protein FliQ [K02420]
  Lm4b_00706: Putative flagellar biosynthetic protein FliR [K02421]
  Lm4b_00708: Putative flagella-associated protein flhA [K02400]
  Lm4b_00707: Putative flagellar biosynthetic protein flhB [K02401]
  Lm4b_00738: Putative flagellar basal-body rod protein FlgB [K02387]
  Lm4b_00739: Putative flagellar basal-body rod protein FlgC [K02388]
  Lm4b_00724: Putative flagellar hook assembly protein [K02389]
  Lm4b_00725: Putative flagellar hook protein FlgE [K02390]
  Lm4b_00710: Putative flagellar hook-basal body protein FlgG [K02392]
  Lm4b_00733: Putative flagellar hook-associated protein FlgK [K02396]
  Lm4b_00734: Putative flagellar hook-associated protein 3 FlgL [K02397]
  flaA (Lm4b_00718): flagellin protein [K02406]
  Lm4b_00735: Putative flagellar hook-associated protein 2 FliD [K02407]
  Lm4b_00736: Putative hypothetical flagellar protein [K02422]
  Lm4b_00713: Putative motility protein (flagellar motor rotation) MotA [K02556]
  motB (Lm4b_00714): Putative motility protein (flagellar motor rotation) MotB [K02557]
  rpoD (Lm4b_01464): RNA polymerase sigma factor RpoD [K03086]
  sigL (Lm4b_02430): RNA polymerase sigma-54 factor (sigma-L) [K03092]
